Nitrogen cycle - Bifidobacterium asteroides
KEGG pathway bast01310
Organism: Bifidobacterium asteroides (Prokaryotes > Bacteria > Actinomycetota > Bifidobacterium)
Genes are placed on KEGG's reference pathway by orthology. The organism may not use every step.
Class: Pathway map

Reactions
  Nitrite => Nitric oxide. Nitric oxide + H2O + Ferricytochrome c <=> Nitrite + Ferrocytochrome c + H+ (R00783, EC 1.7.2.1). Catalysed by nitrite reductase (NO-forming): BAST_1175.
  Nitrite => Nitric oxide. Nitric oxide + H2O + Oxidized azurin <=> Nitrite + Reduced azurin + H+ (R00785, EC 1.7.2.1). Catalysed by nitrite reductase (NO-forming): BAST_1175.
